# Phosphotransferase system (PTS) - Brevibacillus sp. NSP2.1
KEGG pathway brep02060
Organism: Brevibacillus sp. NSP2.1 (Prokaryotes > Bacteria > Bacilli > Brevibacillus)
The steps and any description are KEGG's general ones. This genome's genes are matched to them by orthology.
Only part of this genome's gene assignments is listed here.
Class: Environmental Information Processing > Membrane transport

The phosphoenolpyruvate (PEP)-dependent phosphotransferase system (PTS) is a major mechanism used by bacteria for uptake of carbohydrates, particularly hexoses, hexitols, and disaccharides, where the source of energy is from PEP. The PTS consists of two general components, enzyme I (EI) and histidine phosphocarrier protein (HPr), and of membrane-bound sugar specific permeases (enzymes II). Each enzyme II (EII) complex consists of one or two hydrophobic integral membrane domains (domains C and D) and two hydrophilic domains (domains A and B). EII complexes may exist as distinct proteins or as a single multidomain protein. The PTS catalyzes the uptake of carbohydrates and their conversion into their respective phosphoesters during transport. There are four successive phosphoryl transfers in the PTS. Initial autophosphorylation of EI, using PEP as a substrate, is followed by transfer of the phosphoryl group from EI to HPr. EIIA catalyzes the self-phosphoryl transfer from HPr after which the phosphoryl group is transferred to histidine or cysteine residues of EIIB. The sugar is transported through the membrane-bound EIIC and is phosphorylated by the appropriate sugar-specific EIIB.

[Interactions and regulation (reference wiring, genes placed by orthology)]
  pfkB is linked to beta-D-Fructose 1,6-bisphosphate (relation type not given).
  Cellobiose/Chitobiose is linked to celB (relation type not given).
  celB is linked to N,N'-Diacetylchitobiose 6'-phosphate/6-Phospho-beta-D-glucosyl-(1,4)-D-glucose (relation type not given).

[Genes]
  pfkB (M655_025875): 1-phosphofructokinase [K00882; EC 2.7.1.56]
  celB (M655_001670): cellobiose PTS system EIIC component [K02761]
  ptsP (M655_000425): phosphoenolpyruvate-protein phosphotransferase (PTS system enzyme I) [K08483; EC 2.7.3.9]
  ptsP (M655_001940): phosphoenolpyruvate-protein phosphotransferase (PTS system enzyme I) [K08483; EC 2.7.3.9]
